Biosynthesis of unsaturated fatty acids in an organism or community that the file does not name
Subsystem of 1496.5994.PATRIC.KEGGprot.bhi (csbl/cdifficile_diet_interactions), a genome-scale metabolic model of an organism or community that the file does not name. It holds 11 reactions and 6 genes.
The model file names no subsystems; reactions are grouped by the subsystem or pathway that their identifiers have in BiGG, VMH, KEGG or MetaCyc, so a group may be only a fragment of its pathway.
Identifiers like dwd:DSCW_59060 are KEGG genes, often of other species, which seem to stand in for this genome's matching genes.

1. rxn07573 (rxn07573_c), EC 1.1.1.-
   3-Oxostearoyl-CoA + NADPH + H+ <=> 3-Hydroxystearoyl-CoA + NADP  (cytosol)
   Genes: dwd:DSCW_59060 or cdf:CD630_25770 or bhy:BHWA1_00910 or cdf:CD630_11820 or dwd:DSCW_59070

2. rxn11714 (rxn11714_c), EC 3.1.2.2
   (5Z,8Z,11Z,14Z,17Z)-Icosapentaenoyl-CoA + H2O => Eicosapentaenoic acid + CoA + H+  (cytosol)
   Genes: rst:ATY39_10555

3. rxn11717 (rxn11717_c), EC 3.1.2.2
   8,11,14-Icosatrienoyl-CoA + H2O => 8,11,14-Icosatrienoate + CoA + H+  (cytosol)
   Genes: rst:ATY39_10555

4. Arachidoyl-Coa Hydrolase (rxn25713_c), EC 3.1.2.2
   Icosanoyl-CoA + H2O => Arachidic acid + CoA + H+  (cytosol)
   Genes: rst:ATY39_10555

5. Oleoyl-CoA hydrolase (rxn33702_c), EC 3.1.2.-, 3.1.2.2
   Oleoyl-CoA + H2O => Oleate + CoA + H+  (cytosol)
   Genes: rst:ATY39_10555

6. rxn11713 (rxn11713_c), EC 3.1.2.2
   alpha-Linolenoyl-CoA + H2O => Linolenate + CoA + H+  (cytosol)
   Genes: rst:ATY39_10555

7. Stearoyl-CoA hydrolase (rxn25709_c), EC 3.1.2.2
   strcoa + H2O => ocdca + CoA + H+  (cytosol)
   Genes: rst:ATY39_10555

8. rxn11715 (rxn11715_c), EC 3.1.2.2
   (4Z,7Z,10Z,13Z,16Z,19Z)-Docosahexaenoyl-CoA + H2O => Docosahexaenoic acid + CoA + H+  (cytosol)
   Genes: rst:ATY39_10555

9. LINOLEOYL-RXN (rxn37686_c), EC 3.1.2.-, 3.1.2.2
   Linoleoyl-CoA + H2O => Linoleate + CoA + H+  (cytosol)
   Genes: rst:ATY39_10555

10. rxn11716 (rxn11716_c), EC 3.1.2.2
   gamma-Linolenoyl-CoA + H2O => Gamolenic acid + CoA + H+  (cytosol)
   Genes: rst:ATY39_10555

11. R08183 (rxn33728_c), EC 3.1.2.2
   Arachidonyl-CoA + H2O => Arachidonate + CoA + H+  (cytosol)
   Genes: rst:ATY39_10555

Genes: dwd:DSCW_59060, cdf:CD630_25770, bhy:BHWA1_00910, cdf:CD630_11820, dwd:DSCW_59070, rst:ATY39_10555